Cardiolipin Biosynthesis CL(18:4(6Z,9Z,12Z,15Z)/16:1(9Z)/18:0/20:5(5Z,8Z,11Z,14Z,17Z)) (SMP0219291)

Organism: Homo sapiens
Category: Metabolite Pathway / Metabolic

Description:
Cardiolipin (CL) is an important component of the inner mitochondrial membrane where it constitutes about 20% of the total lipid composition. It is essential for the optimal function of numerous enzymes that are involved in mitochondrial energy metabolism (Wikipedia). Cardiolipin biosynthesis occurs mainly in the mitochondria, but there also exists an alternative synthesis route for CDP-diacylglycerol that takes place in the endoplasmic reticulum. This second route may supplement this pathway. All membrane-localized enzymes are coloured dark green in the image. First, dihydroxyacetone phosphate (or glycerone phosphate) from glycolysis is used by the cytosolic enzyme glycerol-3-phosphate dehydrogenase [NAD(+)] to synthesize sn-glycerol 3-phosphate. Second, the mitochondrial outer membrane enzyme glycerol-3-phosphate acyltransferase esterifies an acyl-group to the sn-1 position of sn-glycerol 3-phosphate to form 1-acyl-sn-glycerol 3-phosphate (lysophosphatidic acid or LPA). Third, the enzyme 1-acyl-sn-glycerol-3-phosphate acyltransferase converts LPA into phosphatidic acid (PA or 1,2-diacyl-sn-glycerol 3-phosphate) by esterifying an acyl-group to the sn-2 position of the glycerol backbone. PA is then transferred to the inner mitochondrial membrane to continue cardiolipin synthesis. Fourth, magnesium-dependent phosphatidate cytidylyltransferase catalyzes the conversion of PA into CDP-diacylglycerol. Fifth, CDP-diacylglycerol--glycerol-3-phosphate 3-phosphatidyltransferase synthesizes phosphatidylglycerophosphate (PGP). Sixth, phosphatidylglycerophosphatase and protein-tyrosine phosphatase dephosphorylates PGP to form phosphatidylglycerol (PG). Last, cardiolipin synthase catalyzes the synthesis of cardiolipin by transferring a phosphatidyl group from a second CDP-diacylglycerol to PG. It requires a divalent metal cation cofactor.

Proteins:
Glycerol-3-phosphate dehydrogenase [NAD(+)], cytoplasmic (GPD1, P21695); 1-Acyl-sn-glycerol-3-phosphate acyltransferase epsilon (AGPAT5, Q9NUQ2); Phosphatidate cytidylyltransferase 2 (CDS2, O95674); CDP-diacylglycerol--glycerol-3-phosphate 3-phosphatidyltransferase, mitochondrial (PGS1, Q32NB8); Phosphatidylglycerophosphatase and protein-tyrosine phosphatase 1 (PTPMT1, Q8WUK0); Cardiolipin synthase (CRLS1, Q9UJA2); Glycerol-3-phosphate acyltransferase

Genes in the diagram:
GPAM

Metabolites:
CDP-DG(18:0/20:5(5Z,8Z,11Z,14Z,17Z)); Coenzyme A; Cytidine monophosphate; Cytidine triphosphate; Dihydroxyacetone phosphate; Glycerol 3-phosphate; Hydrogen Ion; LysoPA(18:4(6Z,9Z,12Z,15Z)/0:0); NAD; NADH; PA(18:4(6Z,9Z,12Z,15Z)/16:1(9Z)); Palmitoleyl-CoA; PG(16:0/16:0); Phosphate; Pyrophosphate; Stearidonoyl-CoA; Water

Reactions among these elements:
1. Dihydroxyacetone phosphate + NADH => Glycerol 3-phosphate + NAD; enzyme: Glycerol-3-phosphate dehydrogenase [NAD(+)], cytoplasmic (GPD1)
2. Stearidonoyl-CoA + Glycerol 3-phosphate => Coenzyme A + LysoPA(18:4(6Z,9Z,12Z,15Z)/0:0); enzyme: Glycerol-3-phosphate acyltransferase (GPAM)

References:
PMID 16678169, PMID 21173190, PMID 22409430, PMID 18238778, PMID 16460752, PMID 24549054, PMID 7772607, PMID 14702039, PMID 17974005